sucrose degradation III (sucrose invertase) in an organism or community that the file does not name
Subsystem of GCA_000020225.1 (dienerlab/2026_strain_course), a genome-scale metabolic model of an organism or community that the file does not name. It holds 5 reactions and 2 genes.

reaction | equation | compartment | EC | gene rule | PMID
rxn00558_c0: D-glucose-6-phosphate aldose-ketose-isomerase | D-glucose-6-phosphate <=> D-fructose-6-phosphate | cytosol | 5.3.1.9 | CP001071_1_1985 | -
rxn02380_c0: beta-D-Glucose 6-phosphate ketol-isomerase | beta-D-Glucose 6-phosphate <=> D-fructose-6-phosphate | cytosol | 5.3.1.9 | CP001071_1_1985 | -
rxn00575_c0: sucrose glucohydrolase | H2O + Sucrose => D-Glucose + D-Fructose | cytosol | 3.2.1.20 | CP001071_1_1881 | -
rxn01977_c0: alpha-D-Glucose 6-phosphate ketol-isomerase | D-glucose-6-phosphate <=> beta-D-Glucose 6-phosphate | cytosol | 5.3.1.9 | CP001071_1_1985 | -
rxn15364_c0: alpha-D-Glucose 6-phosphate ketol-isomerase | 6-O-phosphonato-alpha-D-glucopyranose <=> 6-O-phosphonato-beta-D-fructofuranose | cytosol | 5.3.1.9 | CP001071_1_1985 | -

Genes: CP001071_1_1985, CP001071_1_1881